De Novo Triacylglycerol Biosynthesis TG(22:0/22:4(7Z,10Z,13Z,16Z)/18:1(11Z)) (PW171405)

Organism: Rattus norvegicus
Category: Metabolic
Propagated by homology from PW020775

Description
A triglyceride (TG, triacylglycerol, TAG, or triacylglyceride) is an ester derived from glycerol and three fatty acids. Triglycerides are the main constituents of body fat in humans and other animals, as well as vegetable fat. They are also present in the blood to enable the bidirectional transference of adipose fat and blood glucose from the liver, and are a major component of human skin oils. (Wikipedia) De novo biosynthesis of triglycerides is also known as the phosphatidic acid pathway, and it is mainly associated with the liver and adipose tissue. All membrane-localized enzymes are coloured dark green in the image. First, dihydroxyacetone phosphate (or glycerone phosphate) from glycolysis is used by the cytosolic enzyme glycerol-3-phosphate dehydrogenase [NAD(+)] to synthesize sn-glycerol 3-phosphate. Second, the mitochondrial outer membrane enzyme glycerol-3-phosphate acyltransferase esterifies an acyl-group to the sn-1 position of sn-glycerol 3-phosphate to form 1-acyl-sn-glycerol 3-phosphate (lysophosphatidic acid or LPA). The next three steps are localized to the endoplasmic reticulum membrane. The enzyme 1-acyl-sn-glycerol-3-phosphate acyltransferase converts LPA into phosphatidic acid (1,2-diacyl-sn-glycerol 3-phosphate) by esterifying an acyl-group to the sn-2 position of the glycerol backbone. Next, magnesium-dependent phosphatidate phosphatase catalyzes the conversion of phosphatidic acid into diacylglycerol. Last, the enzyme diacylglycerol O-acyltransferase synthesizes triacylglycerol from diacylglycerol and a fatty acyl-CoA.

Reactions among these elements
1. Dihydroxyacetone phosphate + NADH => Glycerol 3-phosphate + NAD; catalyst: Glycerol-3-phosphate dehydrogenase [NAD(+)], cytoplasmic
2. Docosanoyl-CoA + Glycerol 3-phosphate => Coenzyme A + LysoPA(22:0/0:0); catalyst: Glycerol-3-phosphate acyltransferase (Gpat2)
3. LysoPA(22:0/0:0) + Adrenoyl-CoA => Coenzyme A + PA(22:0/22:4(7Z,10Z,13Z,16Z)); catalyst: 1-Acyl-sn-glycerol-3-phosphate acyltransferase
4. PA(22:0/22:4(7Z,10Z,13Z,16Z)) + Water => DG(22:0/22:4(7Z,10Z,13Z,16Z)/0:0) + Phosphate; catalyst: Phosphatidate phosphatase
5. DG(22:0/22:4(7Z,10Z,13Z,16Z)/0:0) + cis-Vaccenoyl-CoA => TG(22:0/22:4(7Z,10Z,13Z,16Z)/18:1(11Z)) + Coenzyme A; catalyst: Diacylglycerol O-acyltransferase

Proteins
Glycerol-3-phosphate dehydrogenase [NAD(+)], cytoplasmic (Gpd1, Q5I0F4)

Metabolites
Adrenoyl-CoA; cis-Vaccenoyl-CoA; Coenzyme A; DG(22:0/22:4(7Z,10Z,13Z,16Z)/0:0); Dihydroxyacetone phosphate; Docosanoyl-CoA; Glycerol 3-phosphate; Hydrogen Ion; LysoPA(22:0/0:0); NAD; NADH; PA(22:0/22:4(7Z,10Z,13Z,16Z)); Phosphate; TG(22:0/22:4(7Z,10Z,13Z,16Z)/18:1(11Z)); Water